Model Exported from COBRA Toolbox (hongzhonglu/yeast_GEM_multi_omics_analysis): Pantothenate and coa biosynthesis
Organism: Saccharomyces cerevisiae S288C
9 reactions and 10 genes.

1. 2-dehydropantoate 2-reductase
   2-dehydropantoate + H+ + NADPH -> (R)-pantoate + NADP(+)  (cytoplasm)
   Genes: PAN5 [YHR063C]

2. pantothenate synthase
   (R)-pantoate + ATP + beta-alanine -> (R)-pantothenate + AMP + diphosphate + H+  (cytoplasm)
   Genes: PAN6 [YIL145C]

3. pantothenate kinase
   (R)-pantothenate + ATP -> (R)-4'-phosphopantothenic acid + ADP + H+  (cytoplasm)
   Genes: CAB1 [YDR531W]

4. phosphopantothenate-cysteine ligase
   (R)-4'-phosphopantothenic acid + CTP + L-cysteine -> CMP + diphosphate + H+ + N-[(R)-4-phosphonopantothenoyl]-L-cysteine  (cytoplasm)
   Genes: CAB2 [YIL083C]

5. phosphopantothenoylcysteine decarboxylase
   H+ + N-[(R)-4-phosphonopantothenoyl]-L-cysteine -> carbon dioxide + pantetheine 4'-phosphate  (cytoplasm)
   Genes: CAB3 [YKL088W] and SIS2 [YKR072C] and VHS3 [YOR054C]

6. pantetheine-phosphate adenylyltransferase
   ATP + H+ + pantetheine 4'-phosphate -> 3'-dephospho-CoA + diphosphate  (cytoplasm)
   Genes: CAB4 [YGR277C]

7. dephospho-CoA kinase
   3'-dephospho-CoA + ATP -> ADP + coenzyme A + H+  (cytoplasm)
   Genes: CAB5 [YDR196C]

8. 3-methyl-2-oxobutanoate hydroxymethyltransferase
   3-methyl-2-oxobutanoate + 5,10-methylenetetrahydrofolate + H2O -> 2-dehydropantoate + THF  (cytoplasm)
   Genes: ECM31 [YBR176W]

9. panthetheine-phosphate adenylyltransferase
   ATP + H+ + pantetheine 4'-phosphate -> 3'-dephospho-CoA + diphosphate  (cytoplasm)

Genes: PAN5, ECM31, CAB4, CAB1, PAN6, CAB2, CAB3, SIS2, VHS3, CAB5